L-lysine biosynthesis VI in an organism or community that the file does not name
Subsystem of Cecum.out.p_ctg.gfa.seq.fa.len.circular.fa.152 (ParkinsonLab/ChickenGIT_modeling), a genome-scale metabolic model of an organism or community that the file does not name. It holds 8 reactions and 7 genes.

reaction | equation | compartment | EC | gene rule | PMID
ATP:L-aspartate 4-phosphotransferase | ATP + L-Aspartate <-> ADP + 4-Phospho-L-aspartate | cytosol | 2.7.2.4 | Cecum_out_p_ctg_gfa_seq_fa_len_circular__19021_20337 | -
L-Aspartate-4-semialdehyde:NADP+ oxidoreductase (phosphorylating) | Phosphate + NADP + L-Aspartate4-semialdehyde <-> H+ + NADPH + 4-Phospho-L-aspartate | cytosol | 1.2.1.11 | Cecum_out_p_ctg_gfa_seq_fa_len_circular__204156_203143 | -
L-Aspartate-4-semialdehyde hydro-lyase (adding pyruvate and cyclizing) | Pyruvate + L-Aspartate4-semialdehyde -> H+ + H2O + (2S,4S)-4-Hydroxy-2,3,4,5-tetrahydrodipicolinate | cytosol | 4.3.3.7, 4.2.1.52 | Cecum_out_p_ctg_gfa_seq_fa_len_circular__203028_202159 | -
2,3,4,5-Tetrahydrodipicolinate:NAD+ oxidoreductase | H+ + NADH + (2S,4S)-4-Hydroxy-2,3,4,5-tetrahydrodipicolinate -> H2O + NAD + tetrahydrodipicolinate | cytosol | 1.17.1.8, 1.3.1.26 | Cecum_out_p_ctg_gfa_seq_fa_len_circular__202153_201410 | -
2,3,4,5-Tetrahydrodipicolinate:NADP+ oxidoreductase | H+ + NADPH + (2S,4S)-4-Hydroxy-2,3,4,5-tetrahydrodipicolinate -> H2O + NADP + tetrahydrodipicolinate | cytosol | 1.17.1.8, 1.3.1.26 | Cecum_out_p_ctg_gfa_seq_fa_len_circular__202153_201410 | -
LL-2,6-Diaminoheptanedioate 2-epimerase | LL-2,6-Diaminopimelate <-> meso-2,6-Diaminopimelate | cytosol | 5.1.1.7 | Cecum_out_p_ctg_gfa_seq_fa_len_circular__1218437_1217616 | -
meso-2,6-diaminoheptanedioate carboxy-lyase (L-lysine-forming) | H+ + meso-2,6-Diaminopimelate -> CO2 + L-Lysine | cytosol | 4.1.1.20 | Cecum_out_p_ctg_gfa_seq_fa_len_circular__532114_533400 | -
LL-2,6-diaminoheptanedioate:2-oxoglutarate aminotransferase | 2-Oxoglutarate + LL-2,6-Diaminopimelate -> H+ + H2O + L-Glutamate + tetrahydrodipicolinate | cytosol | 2.6.1.83 | Cecum_out_p_ctg_gfa_seq_fa_len_circular__1215591_1214440 | -